Peptidoglycan biosynthesis in Aeromonas salmonicida subsp. salmonicida A449
Subsystem of KBase model GCF_000196395.1, a genome-scale metabolic model of Aeromonas salmonicida subsp. salmonicida A449. It holds 7 reactions and 4 genes.
The model file names no subsystems; reactions are grouped by the subsystem or pathway that their identifiers have in BiGG, VMH, KEGG or MetaCyc, so a group may be only a fragment of its pathway.

1. Undecaprenyl-diphosphate phosphohydrolase, EC 3.6.1.27
   H2O + Bactoprenyl diphosphate → Phosphate + 2 H+ + Undecaprenylphosphate  (cytosol)
   Genes: ASA_RS01155

2. UDPMurAc(oyl-L-Ala-D-gamma-Glu-L-Lys-D-Ala-D-Ala):undecaprenyl-phosphate phospho-N-acetylmuramoyl-pentapeptide-transferase, EC 2.7.8.13
   Undecaprenylphosphate + UDPMurAc(oyl-L-Ala-D-gamma-Glu-L-Lys-D-Ala-D-Ala) ⇌ UMP + MurAc(oyl-L-Ala-D-gamma-Glu-L-Lys-D-Ala-D-Ala)-diphospho- undecaprenol  (cytosol)
   Genes: ASA_RS02095

3. UDP-N-acetylmuramoyl-L-alanyl-gamma-D-glutamyl-meso-2,6-diaminopimeloyl-D-alanyl-D-alanine:undecaprenyl-phosphate phospho-N-acetylmuramoyl-pentapeptide-transferase, EC 2.7.8.13
   Undecaprenylphosphate + UDP-N-acetylmuramoyl-L-alanyl-D-glutamyl-6-carboxy-L-lysyl-D-alanyl- D-alanine ⇌ UMP + Undecaprenyl-diphospho-N-acetylmuramoyl-L-alanyl-D-glutamyl-meso-2-6-diaminopimeloyl-D-alanyl-D-alanine  (cytosol)
   Genes: ASA_RS02095

4. UDP-N-acetyl-D-glucosamine:undecaprenyl-diphospho-N-acetylmuramoyl-L-alanyl-gamma-D-glutamyl-meso-2,6-diaminopimeloyl-D-alanyl-D-alanine 4-beta-N-acetylglucosaminlytransferase, EC 2.4.1.227
   UDP-N-acetylglucosamine + Undecaprenyl-diphospho-N-acetylmuramoyl-L-alanyl-D-glutamyl-meso-2-6-diaminopimeloyl-D-alanyl-D-alanine ⇌ UDP + Undecaprenyl-diphospho-N-acetylmuramoyl--N-acetylglucosamine-L-ala-D-glu-meso-2-6-diaminopimeloyl-D-ala-D-ala  (cytosol)
   Genes: ASA_RS02110

5. Undecaprenyl-diphospho-N-acetylmuramoyl-(N-acetylglucosamine)-, EC 6.3.1.2
   ATP + NH3 + Undecaprenyl-diphospho-N-acetylmuramoyl--N-acetylglucosamine-L-ala-D-glu-meso-2-6-diaminopimeloyl-D-ala-D-ala → ADP + Phosphate + H+ + Undecaprenyl-diphospho-N-acetylmuramoyl-(N-acetylglucosamine)-L-alanyl-D-glutaminyl-meso-2,6-diaminopimeloyl-D-alanyl-D-alanine  (cytosol)
   Genes: ASA_RS20400

6. UDP-N-acetyl-D-glucosamine:N-acetyl-alpha-D-muramyl(oyl-L-Ala-gamma-D-Glu-L-Lys-D-Ala-D-Ala)-diphosphoundecaprenol 4-beta-N-acetylglucosaminlytransferase, EC 2.4.1.227
   UDP-N-acetylglucosamine + MurAc(oyl-L-Ala-D-gamma-Glu-L-Lys-D-Ala-D-Ala)-diphospho- undecaprenol ⇌ UDP + Undecaprenyl-diphospho-N-acetylmuramoyl-(N-acetylglucosamine)-L-alanyl-gamma-D-glutamyl-L-lysyl-D-alanyl-D-alanine  (cytosol)
   Genes: ASA_RS02110

7. Undecaprenyl-diphospho-N-acetylmuramoyl-(N-acetylglucosamine)-L-alanyl-gamma-D-glutamyl-L-lysyl-D-alanyl-D-alanine:ammonia ligase (ADP-forming), EC 6.3.5.-
   ATP + NH3 + Undecaprenyl-diphospho-N-acetylmuramoyl-(N-acetylglucosamine)-L-alanyl-gamma-D-glutamyl-L-lysyl-D-alanyl-D-alanine → ADP + Phosphate + H+ + Undecaprenyl-diphospho-N-acetylmuramoyl-(N-acetylglucosamine)-L-alanyl-D-isoglutaminyl-L-lysyl-D-alanyl-D-alanine  (cytosol)
   Genes: ASA_RS20400

Genes: ASA_RS02110, ASA_RS02095, ASA_RS20400, ASA_RS01155